One subsystem of Kavšček2015 - Genome-scale metabolic model of Yarrowia lipolytica (iMK735) (27410/group-assingment-team-10), a genome-scale metabolic model of Yarrowia lipolytica CLIB122: 42 reactions and 12 genes.

1. acetyl CoA C acetyltransferase octanoyl CoA peroxisomal, EC 2.3.1.16
   3 Oxodecanoyl CoA + Coenzyme A -> Acetyl CoA + Octanoyl CoA n C80CoA  (peroxisome)
   Genes: YALI0E18568g

2. fatty acid oxidation octanoyl CoA peroxisomal
   3 Coenzyme A + 3 H2O + 3 Nicotinamide adenine dinucleotide + 3 O2 + Octanoyl CoA n C80CoA -> 4 Acetyl CoA + 3 H + 3 Hydrogen peroxide + 3 Nicotinamide adenine dinucleotide reduced  (peroxisome)

3. acetyl CoA C acyltransferase decanoyl CoA peroxisomal, EC 2.3.1.16
   3 Oxododecanoyl CoA + Coenzyme A -> Acetyl CoA + Decanoyl CoA n C100CoA  (peroxisome)
   Genes: YALI0E18568g

4. acyl CoA oxidase decanoyl CoA peroxisomal, EC 1.3.3.6
   Decanoyl CoA n C100CoA + O2 -> trans Dec 2 enoyl CoA + Hydrogen peroxide  (peroxisome)
   Genes: YALI0E32835g or YALI0E06567g or YALI0D24750g or YALI0C23859g or YALI0E27654g or YALI0F10857g

5. 3 hydroxyacyl CoA dehydratase 3 hydroxydecanoyl CoA peroxisomal, EC 4.2.1.17
   S 3 Hydroxydecanoyl CoA <-> trans Dec 2 enoyl CoA + H2O  (peroxisome)
   Genes: YALI0B10406g

6. fatty acid oxidation decanoyl CoA peroxisomal YL
   4 Coenzyme A + 4 H2O + 4 Nicotinamide adenine dinucleotide + 4 O2 + Decanoyl CoA n C100CoA -> 5 Acetyl CoA + 4 H + 4 Hydrogen peroxide + 4 Nicotinamide adenine dinucleotide reduced  (peroxisome)

7. acetyl CoA C acetyltransferase dodecanoyl peroxisomal, EC 2.3.1.16
   3 Oxotetradecanoyl CoA + Coenzyme A -> Acetyl CoA + Dodecanoyl CoA n C120CoA  (peroxisome)
   Genes: YALI0E18568g

8. acyl CoA oxidase dodecanoyl CoA peroxisomal, EC 1.3.3.6
   Dodecanoyl CoA n C120CoA + O2 -> trans Dodec 2 enoyl CoA + Hydrogen peroxide  (peroxisome)
   Genes: YALI0E32835g or YALI0E06567g or YALI0D24750g or YALI0C23859g or YALI0E27654g or YALI0F10857g

9. 3 hydroxyacyl CoA dehydratase 3 hydroxydodecanoyl CoA peroxisomal, EC 4.2.1.17
   S 3 Hydroxydodecanoyl CoA <-> trans Dodec 2 enoyl CoA + H2O  (peroxisome)
   Genes: YALI0B10406g

10. fatty acid oxidation dodecanoyl CoA peroxisomal YL
   5 Coenzyme A + 5 H2O + 5 Nicotinamide adenine dinucleotide + 5 O2 + Dodecanoyl CoA n C120CoA -> 6 Acetyl CoA + 5 H + 5 Hydrogen peroxide + 5 Nicotinamide adenine dinucleotide reduced  (peroxisome)

11. acetyl CoA acyltransferase tetradecanoyl CoA peroxisomal, EC 2.3.1.16
   3 Oxohexadecanoyl CoA + Coenzyme A -> Acetyl CoA + Tetradecanoyl CoA n C140CoA  (peroxisome)
   Genes: YALI0E18568g

12. acyl CpA oxidase tetradecanoyl CoA peroxisomal, EC 1.3.3.6
   O2 + Tetradecanoyl CoA n C140CoA -> Hydrogen peroxide + trans Tetradec 2 enoyl CoA  (peroxisome)
   Genes: YALI0E32835g or YALI0E06567g or YALI0D24750g or YALI0C23859g or YALI0E27654g or YALI0F10857g

13. 3 hydroxyacyl CoA dehydratase 3 hydroxytetradecanoyl CoA peroxisomal, EC 4.2.1.17
   S 3 Hydroxytetradecanoyl CoA <-> H2O + trans Tetradec 2 enoyl CoA  (peroxisome)
   Genes: YALI0B10406g

14. acetyl CoA acyltransferase hexadecanoyl CoA peroxisomal, EC 2.3.1.16
   3 Oxooctadecanoyl CoA + Coenzyme A -> Acetyl CoA + Palmitoyl CoA n C160CoA  (peroxisome)
   Genes: YALI0E18568g

15. acyl CoA oxidase hexadecanoyl CoA peroxisomal, EC 1.3.3.6
   O2 + Palmitoyl CoA n C160CoA -> Hydrogen peroxide + trans Hexadec 2 enoyl CoA  (peroxisome)
   Genes: YALI0E32835g or YALI0E06567g or YALI0D24750g or YALI0C23859g or YALI0E27654g or YALI0F10857g

16. 3 hydroxyacyl CoA dehydratase 3 hydroxyhexadecanoyl CoA peroxisomal, EC 4.2.1.17
   S 3 Hydroxyhexadecanoyl CoA <-> H2O + trans Hexadec 2 enoyl CoA  (peroxisome)
   Genes: YALI0B10406g

17. acyl CoA oxidase hexacanoyl CoA peroxisomal, EC 1.3.3.6
   Hexacosanoyl CoA n C260CoA + O2 -> Hydrogen peroxide + trans Hexacos 2 enoyl CoA  (peroxisome)
   Genes: YALI0E32835g or YALI0E06567g or YALI0D24750g or YALI0C23859g or YALI0E27654g or YALI0F10857g

18. 3 hydroxyacyl CoA dehydratase 3 hydroxyhexacosyl CoA peroxisomal, EC 4.2.1.17
   H2O + trans Hexacos 2 enoyl CoA <-> S 3 Hydroxyhexacosyl CoA  (peroxisome)
   Genes: YALI0B10406g

19. 3 hydroxyacyl CoA dehydrogenase 3 oxohexacosyl CoA peroxisomal, EC 1.1.1.35
   S 3 Hydroxyhexacosyl CoA + Nicotinamide adenine dinucleotide <-> 3 Oxohexacosyl CoA + H + Nicotinamide adenine dinucleotide reduced  (peroxisome)
   Genes: YALI0E15378p

20. acetyl CoA acyltransferase tetracosanoyl CoA peroxisomal, EC 2.3.1.16
   3 Oxohexacosyl CoA + Coenzyme A -> Acetyl CoA + tetracosanoyl CoA n C240CoA  (peroxisome)
   Genes: YALI0E18568g

21. fatty acid oxidation tetradecansoyl CoA peroxisomal
   3 Coenzyme A + 3 H2O + 3 Nicotinamide adenine dinucleotide + 3 O2 + tetracosanoyl CoA n C240CoA -> 3 Acetyl CoA + 3 H + 3 Hydrogen peroxide + 3 Nicotinamide adenine dinucleotide reduced + Stearoyl CoA n C180CoA  (peroxisome)

22. acyl CoA oxidase octadecanoyl CoA peroxisomal, EC 1.3.3.6
   O2 + Stearoyl CoA n C180CoA -> Hydrogen peroxide + trans Octadec 2 enoyl CoA  (peroxisome)
   Genes: YALI0E32835g or YALI0E06567g or YALI0D24750g or YALI0C23859g or YALI0E27654g or YALI0F10857g

23. 3 hydroxyacyl CoA dehydratase 3 hydroxyoctadecanoyl CoA peroxisomal, EC 4.2.1.17
   S 3 Hydroxyoctadecanoyl CoA <-> H2O + trans Octadec 2 enoyl CoA  (peroxisome)
   Genes: YALI0B10406g

24. fatty acid oxidation
   6 Coenzyme A + 6 H2O + 6 Nicotinamide adenine dinucleotide + Nicotinamide adenine dinucleotide phosphate reduced + 6 O2 + Tetradecenoyl CoA n C141CoA -> 7 Acetyl CoA + 5 H + 6 Hydrogen peroxide + 6 Nicotinamide adenine dinucleotide reduced + Nicotinamide adenine dinucleotide phosphate  (peroxisome)

25. Fatty acid oxidation
   6 Coenzyme A + 6 H2O + 6 Nicotinamide adenine dinucleotide + 5 O2 + Tetradecenoyl CoA n C141CoA -> 7 Acetyl CoA + 6 H + 5 Hydrogen peroxide + 6 Nicotinamide adenine dinucleotide reduced  (peroxisome)

26. Fatty acid oxidation
   7 Coenzyme A + 7 H2O + Hexadecenoyl CoA n C161CoA + 7 Nicotinamide adenine dinucleotide + Nicotinamide adenine dinucleotide phosphate reduced + 7 O2 -> 8 Acetyl CoA + 6 H + 7 Hydrogen peroxide + 7 Nicotinamide adenine dinucleotide reduced + Nicotinamide adenine dinucleotide phosphate  (peroxisome)

27. Fatty acid oxidation
   7 Coenzyme A + 7 H2O + Hexadecenoyl CoA n C161CoA + 7 Nicotinamide adenine dinucleotide + 6 O2 -> 8 Acetyl CoA + 7 H + 6 Hydrogen peroxide + 7 Nicotinamide adenine dinucleotide reduced  (peroxisome)

28. Fatty acid oxidation
   8 Coenzyme A + 8 H2O + 8 Nicotinamide adenine dinucleotide + Nicotinamide adenine dinucleotide phosphate reduced + 8 O2 + Octadecenoyl CoA n C181CoA -> 9 Acetyl CoA + 7 H + 8 Hydrogen peroxide + 8 Nicotinamide adenine dinucleotide reduced + Nicotinamide adenine dinucleotide phosphate  (peroxisome)

29. Fatty acid oxidation
   8 Coenzyme A + 8 H2O + 8 Nicotinamide adenine dinucleotide + 7 O2 + Octadecenoyl CoA n C181CoA -> 9 Acetyl CoA + 8 H + 7 Hydrogen peroxide + 8 Nicotinamide adenine dinucleotide reduced  (peroxisome)

30. Fatty acid oxidation
   8 Coenzyme A + 8 H2O + 8 Nicotinamide adenine dinucleotide + 2 Nicotinamide adenine dinucleotide phosphate reduced + 8 O2 + Octadecynoyl CoA n C182CoA -> 9 Acetyl CoA + 6 H + 8 Hydrogen peroxide + 8 Nicotinamide adenine dinucleotide reduced + 2 Nicotinamide adenine dinucleotide phosphate  (peroxisome)

31. Fatty acid oxidation
   8 Coenzyme A + 8 H2O + 8 Nicotinamide adenine dinucleotide + Nicotinamide adenine dinucleotide phosphate reduced + 7 O2 + Octadecynoyl CoA n C182CoA -> 9 Acetyl CoA + 7 H + 7 Hydrogen peroxide + 8 Nicotinamide adenine dinucleotide reduced + Nicotinamide adenine dinucleotide phosphate  (peroxisome)

32. Fatty acid oxidation
   8 Coenzyme A + 8 H2O + 8 Nicotinamide adenine dinucleotide + 6 O2 + Octadecynoyl CoA n C182CoA -> 9 Acetyl CoA + 8 H + 6 Hydrogen peroxide + 8 Nicotinamide adenine dinucleotide reduced  (peroxisome)

33. 3 hydroxyacyl CoA dehydrogenase 3 oxodecanoyl CoA peroxisomal, EC 1.1.1.35
   3 Oxodecanoyl CoA + H + Nicotinamide adenine dinucleotide reduced <-> S 3 Hydroxydecanoyl CoA + Nicotinamide adenine dinucleotide  (peroxisome)
   Genes: YALI0E15378p

34. 3 hydroxyacyl CoA dehydrogenase 3 oxodecanoyl CoA peroxisomal, EC 1.1.1.35
   3 Oxododecanoyl CoA + H + Nicotinamide adenine dinucleotide reduced <-> S 3 Hydroxydodecanoyl CoA + Nicotinamide adenine dinucleotide  (peroxisome)
   Genes: YALI0E15378p

35. 3 Hydroxyacyl CoA dehydrogenase 3 oxotetradecanoyl CoA peroxisomal, EC 1.1.1.35
   3 Oxotetradecanoyl CoA + H + Nicotinamide adenine dinucleotide reduced <-> S 3 Hydroxytetradecanoyl CoA + Nicotinamide adenine dinucleotide  (peroxisome)
   Genes: YALI0E15378p

36. 3 hydroxyacyl CoA dehydrogenase 3 oxohexadecanoyl CoA peroxisomal, EC 1.1.1.35
   3 Oxohexadecanoyl CoA + H + Nicotinamide adenine dinucleotide reduced <-> S 3 Hydroxyhexadecanoyl CoA + Nicotinamide adenine dinucleotide  (peroxisome)
   Genes: YALI0E15378p

37. 3 hydroxyacyl CoA dehydrogenase 3 oxooctadecanoyl CoA peroxisomal, EC 1.1.1.35
   3 Oxooctadecanoyl CoA + H + Nicotinamide adenine dinucleotide reduced <-> S 3 Hydroxyoctadecanoyl CoA + Nicotinamide adenine dinucleotide  (peroxisome)
   Genes: YALI0E15378p

38. TGL, EC 3.1.1.3
   H2O + 0.01 triglyceride yeast specific -> 0.01 1 2 Diacylglycerol yeast specific + H + 0.0374 Hexadecenoyl CoA n C161CoA + 0.638 Octadecynoyl CoA n C182CoA + 0.249 Octadecenoyl CoA n C181CoA + 0.0768 Palmitoyl CoA n C160CoA + 0.0105 Stearoyl CoA n C180CoA  (cytosol)
   Genes: YALI0D17534g or YALI0F10010g

39. fatty acid oxidation hexanoyl CoA peroxisomal YL
   2 Coenzyme A + 2 H2O + 2 Nicotinamide adenine dinucleotide + 2 O2 + hexanoyl CoA C6H12O2 -> 3 Acetyl CoA + 2 H + 2 Hydrogen peroxide + 2 Nicotinamide adenine dinucleotide reduced  (peroxisome)

40. fatty acid oxidation butanoyl CoA peroxisomal YL
   Coenzyme A + H2O + Nicotinamide adenine dinucleotide + O2 + butanoyl CoA -> 2 Acetyl CoA + H + Hydrogen peroxide + Nicotinamide adenine dinucleotide reduced  (peroxisome)
   Genes: YALI0E32835g or YALI0E06567g or YALI0D24750g or YALI0C23859g or YALI0E27654g or YALI0F10857g

41. CoA transport peroxisome YL
   Coenzyme A [cytosol] <-> Coenzyme A [peroxisome]

42. extracelular lipases TAG
   triacyl -> 0.02 Decanoate n C100 + 0.06 Dodecanoate n C120 + 0.17 Hexadecenoate n C161 + 0.09 octadecadienoate n C182 + 0.24 octadecenoate n C181 + 0.27 Hexadecanoate n C160 + 0.05 octadecanoate n C180 + 0.1 tetradecanoate n C140 + 0.03 Glycerol  (extra_organism)
   Genes: YALI0A20350g

Subsystem: Fatty Acid Degradation